SRR9219885.asm1 (Gibbons-Lab/2021_microbiome_course_data): Transport (part 2 of 2)
Organism: an organism or community that the file does not name
221 reactions and 260 genes.
The model file names no subsystems; reactions are grouped by the subsystem or pathway that their identifiers have in BiGG, VMH, KEGG or MetaCyc, so a group may be only a fragment of its pathway.

114. Tripeptide transport (LYSGLUGLYtr)
   ATP [cytosol] + H2O [cytosol] + Lysine-glutamine-glycine tripeptide [extracellular space] => ADP [cytosol] + H+ [cytosol] + Lysine-glutamine-glycine tripeptide [cytosol] + Phosphate [cytosol]
   Genes: k141_270_62

115. L lysine transport out via proton antiport reversible (LYSt3r)
   H+ [extracellular space] + L-Lysine [cytosol] => H+ [cytosol] + L-Lysine [extracellular space]
   Genes: k141_144_1 or k141_91_56
   MetaNetX MNXR101267

116. MALTHPabc
   ATP [cytosol] + H2O [cytosol] + Maltoheptaose [extracellular space] => ADP [cytosol] + H+ [cytosol] + Maltoheptaose [cytosol] + Phosphate [cytosol]
   Genes: k141_257_8 and k141_258_64
   MetaNetX MNXR101352

117. Maltohexaose transport via ABC system (MALTHXabc)
   ATP [cytosol] + H2O [cytosol] + Maltohexaose [extracellular space] => ADP [cytosol] + H+ [cytosol] + Maltohexaose [cytosol] + Phosphate [cytosol]
   Genes: k141_257_8 and k141_257_9 and k141_258_64
   MetaNetX MNXR101353

118. Maltotriose transport via ABC system (MALTTRabc), EC 3.6.3
   ATP [cytosol] + H2O [cytosol] + Maltotriose [extracellular space] => ADP [cytosol] + H+ [cytosol] + Maltotriose [cytosol] + Phosphate [cytosol]
   Genes: (k141_257_10 and k141_257_8) or (k141_257_10 and k141_257_8 and k141_257_9) or (k141_257_8 and k141_257_9 and k141_258_64)
   MetaNetX MNXR101358

119. Maltose transport via ABC system (MALTabc), EC 3.6.3.19
   ATP [cytosol] + H2O [cytosol] + Maltose [extracellular space] => ADP [cytosol] + H+ [cytosol] + Maltose [cytosol] + Phosphate [cytosol]
   Genes: k141_170_109 or k141_257_8 or k141_258_64 or (k141_170_109 and k141_257_9) or (k141_257_10 and k141_257_8) or (k141_257_8 and k141_257_9) or (k141_257_8 and k141_258_64) or (k141_170_108 and k141_170_110 and k141_257_8) or (k141_257_10 and k141_257_8 and k141_257_9)
   Rhea 22132, 22133; MetaNetX MNXR101362

120. Maltose transport via PEP:Pyr PTS (MALTpts)
   Maltose [extracellular space] + Phosphoenolpyruvate [cytosol] => Maltose 6'-phosphate [cytosol] + Pyruvate [cytosol]
   Genes: (k141_240_3 and k141_256_14) or (k141_255_59 and k141_256_15) or (k141_254_44 and k141_256_14 and k141_270_76)
   MetaNetX MNXR101363

121. L malate reversible transport via proton symport (MALt2r)
   H+ [extracellular space] + L-Malate [extracellular space] => H+ [cytosol] + L-Malate [cytosol]
   Genes: k141_139_11 or k141_278_8 or k141_43_63
   MetaNetX MNXR101372

122. Namalate symporter (MALt4)
   L-Malate [extracellular space] + Sodium [extracellular space] => L-Malate [cytosol] + Sodium [cytosol]
   Genes: k141_139_11
   MetaNetX MNXR101368

123. Na+/malate symporter (MALt5)
   L-Malate [extracellular space] + Sodium [extracellular space] => L-Malate [periplasm] + Sodium [periplasm]
   Genes: k141_201_111
   MetaNetX MNXR101368

124. D-mannose transport via PEP:Pyr PTS (MANpts)
   D-Mannose [extracellular space] + Phosphoenolpyruvate [cytosol] => D-Mannose 6-phosphate [cytosol] + Pyruvate [cytosol]
   Genes: (k141_139_125 and k141_256_14) or (k141_139_126 and k141_256_14) or (k141_139_127 and k141_256_14) or (k141_139_127 and k141_70_36) or (k141_203_23 and k141_256_14) or (k141_226_3 and k141_2_55) or (k141_23_37 and k141_70_38) or (k141_132_11 and k141_2_55 and k141_97_19) or (k141_203_23 and k141_254_44 and k141_256_14) or (k141_23_37 and k141_23_38 and k141_23_39) or (k141_139_125 and k141_139_127 and k141_28_3 and k141_70_36) or (k141_23_38 and k141_23_39 and k141_28_2 and k141_70_35)
   MetaNetX MNXR101401

125. Melibiose transport via ABC system (import) (MELIBabc)
   ATP [cytosol] + H2O [cytosol] + Melibiose [extracellular space] => ADP [cytosol] + H+ [cytosol] + Melibiose [cytosol] + Phosphate [cytosol]
   Genes: k141_257_10 and k141_257_8 and k141_257_9
   MetaNetX MNXR138586

126. D-methionine transport via ABC system (METDabc)
   ATP [cytosol] + H2O [cytosol] + D-Methionine [extracellular space] => ADP [cytosol] + H+ [cytosol] + D-Methionine [cytosol] + Phosphate [cytosol]
   Genes: (k141_109_14 and k141_109_15) or (k141_109_13 and k141_109_14 and k141_109_15) or (k141_109_14 and k141_109_15 and k141_148_6) or (k141_118_122 and k141_139_219 and k141_139_220)
   Rhea 29767, 29768; MetaNetX MNXR101472

127. L-Methionine S-oxide transport via ABC system (METSOX1abc)
   ATP [cytosol] + H2O [cytosol] + L-Methionine Sulfoxide [extracellular space] => ADP [cytosol] + H+ [cytosol] + L-Methionine Sulfoxide [cytosol] + Phosphate [cytosol]
   Genes: k141_109_14 or (k141_109_13 and k141_109_14)

128. L-Methionine R-oxide transport via ABC system (METSOX2abc)
   ATP [cytosol] + H2O [cytosol] + L-methionine-R-sulfoxide [extracellular space] => ADP [cytosol] + H+ [cytosol] + L-methionine-R-sulfoxide [cytosol] + Phosphate [cytosol]
   Genes: k141_109_14 or (k141_109_13 and k141_109_14)

129. L methionine R oxide transport via ABC system (METSRabc)
   ATP [cytosol] + H2O [cytosol] + L methionine R oxide [extracellular space] => ADP [cytosol] + H+ [cytosol] + L methionine R oxide [cytosol] + Phosphate [cytosol]
   Genes: (k141_109_13 and k141_109_14 and k141_109_15) or (k141_118_122 and k141_139_219 and k141_139_220)
   MetaNetX MNXR101487

130. L methionine S oxide transport via ABC system (METSabc)
   ATP [cytosol] + H2O [cytosol] + L Methionine S oxide [extracellular space] => ADP [cytosol] + H+ [cytosol] + L Methionine S oxide [cytosol] + Phosphate [cytosol]
   Genes: (k141_109_13 and k141_109_14 and k141_109_15) or (k141_118_122 and k141_139_219 and k141_139_220)
   MetaNetX MNXR101482

131. L-methionine transport via ABC system (METabc)
   ATP [cytosol] + H2O [cytosol] + L-Methionine [extracellular space] => ADP [cytosol] + H+ [cytosol] + L-Methionine [cytosol] + Phosphate [cytosol]
   Genes: k141_109_14 or k141_139_219 or k141_139_220 or k141_201_73 or k141_254_177 or (k141_109_13 and k141_109_14) or (k141_109_14 and k141_109_15) or (k141_109_13 and k141_109_14 and k141_109_15) or (k141_109_14 and k141_109_15 and k141_148_6) or (k141_118_122 and k141_139_219 and k141_139_220)
   Rhea 29779, 29780; MetaNetX MNXR101489

132. Mannitol transport via PEP:Pyr PTS (MNLpts)
   D-Mannitol [extracellular space] + Phosphoenolpyruvate [cytosol] => D-Mannitol 1-phosphate [cytosol] + Pyruvate [cytosol]
   Genes: (k141_170_164 and k141_234_5) or (k141_234_5 and k141_256_14) or (k141_170_164 and k141_234_5 and k141_256_14 and k141_287_2)
   MetaNetX MNXR101677

133. Methanesulfonate transport via ABC system (MSO3abc)
   ATP [cytosol] + H2O [cytosol] + Methanesulfonate [extracellular space] => ADP [cytosol] + H+ [cytosol] + Methanesulfonate [cytosol] + Phosphate [cytosol]
   Genes: k141_21_26 and k141_239_21
   MetaNetX MNXR101741

134. NADH: quinone oxidoreductas, NQR-type (NADHNQR)
   4 H+ [cytosol] + Sodium [cytosol] + NADH [cytosol] + Ubiquinone-8 [cytosol] => 3 H+ [periplasm] + Sodium [periplasm] + NAD+ [cytosol] + Ubiquinol-8 [cytosol]
   Genes: k141_270_65
   MetaNetX MNXR101878

135. Sodium proton antiporter (H:NA is 2) (NAt3_2)
   2 H+ [extracellular space] + Sodium [cytosol] => 2 H+ [cytosol] + Sodium [extracellular space]
   Genes: k141_118_90 or k141_170_13 or (k141_118_118 and k141_170_13)
   Rhea 29251, 29252; MetaNetX MNXR101915

136. Nitrate transport in via proton symport (NO3t2)
   H+ [extracellular space] + Nitrate [extracellular space] => H+ [cytosol] + Nitrate [cytosol]
   Genes: k141_128_35 or k141_49_12
   MetaNetX MNXR101993

137. Octadecanoate transport via proton symport (OCDCAt2pp)
   H+ [periplasm] + Octadecanoate (n-C18:0) [periplasm] => H+ [cytosol] + Octadecanoate (n-C18:0) [cytosol]
   Genes: k141_154_14
   MetaNetX MNXR102142

138. Octadecenoate transport via proton symport (OCDCEAt2pp)
   H+ [periplasm] + Octadecenoate (n-C18:1) [periplasm] => H+ [cytosol] + Octadecenoate (n-C18:1) [cytosol]
   Genes: k141_154_14
   MetaNetX MNXR102143

139. L phenylalanine reversible transport via proton symport (PHEt2r)
   H+ [extracellular space] + L-Phenylalanine [extracellular space] => H+ [cytosol] + L-Phenylalanine [cytosol]
   Genes: k141_22_12 or k141_286_2
   Rhea 28923, 28924; MetaNetX MNXR102635

140. Phosphate transport via ABC system (PIabc), EC 3.6.3.27
   ATP [cytosol] + H2O [cytosol] + Phosphate [extracellular space] => ADP [cytosol] + H+ [cytosol] + 2 Phosphate [cytosol]
   Genes: k141_117_2 or k141_170_85 or k141_205_24 or k141_205_25 or k141_205_26 or (k141_201_72 and k141_205_26) or (k141_205_24 and k141_205_26) or (k141_205_25 and k141_205_26) or (k141_170_85 and k141_170_86 and k141_205_26) or (k141_170_86 and k141_205_24 and k141_205_26) or (k141_205_24 and k141_205_25 and k141_205_26)
   Rhea 24440, 24441; MetaNetX MNXR102870

141. Phosphate transport in/out via three Na+ symporter (PIt7)
   3 Sodium [extracellular space] + Phosphate [extracellular space] => 3 Sodium [cytosol] + Phosphate [cytosol]
   Genes: k141_264_2
   MetaNetX MNXR102874

142. Diphosphate transport in via ABC system (PPIabc)
   ATP [cytosol] + H2O [cytosol] + Diphosphate [extracellular space] => ADP [cytosol] + H+ [cytosol] + Phosphate [cytosol] + Diphosphate [cytosol]
   Genes: k141_170_85 and k141_170_86 and k141_205_26
   MetaNetX MNXR103111

143. Diphosphate transporter, (PPItex)
   H+ [extracellular space] + Diphosphate [extracellular space] => H+ [cytosol] + Diphosphate [cytosol]
   Genes: k141_117_2

144. Tripeptide Opp3 transport (PROHISGLUtr)
   ATP [cytosol] + H2O [cytosol] + Proline-histidine-glutamine tripeptide [extracellular space] => ADP [cytosol] + H+ [cytosol] + Phosphate [cytosol] + Proline-histidine-glutamine tripeptide [cytosol]
   Genes: k141_129_6 and k141_129_7 and k141_129_8 and k141_129_9 and k141_201_50

145. L-proline transport via ABC system (PROabc)
   ATP [cytosol] + H2O [cytosol] + L-Proline [extracellular space] => ADP [cytosol] + H+ [cytosol] + Phosphate [cytosol] + L-Proline [cytosol]
   Genes: k141_139_219 or k141_139_220 or k141_201_73 or k141_245_18 or k141_254_177 or k141_57_14 or (k141_57_13 and k141_57_14) or (k141_61_22 and k141_61_23)
   Rhea 29815, 29816; MetaNetX MNXR103210

146. Putrescine transport via ABC system (PTRCabc), EC 3.6.3.31
   ATP [cytosol] + H2O [cytosol] + Putrescine [extracellular space] => ADP [cytosol] + H+ [cytosol] + Phosphate [cytosol] + Putrescine [cytosol]
   Genes: k141_162_30 or k141_201_22 or k141_254_19 or (k141_254_19 and k141_254_21 and k141_254_22) or (k141_201_20 and k141_201_21 and k141_201_22 and k141_254_22) or (k141_201_21 and k141_254_19 and k141_254_21 and k141_254_22) or (k141_201_23 and k141_254_19 and k141_254_20 and k141_254_21)
   Rhea 29995, 29996; MetaNetX MNXR103338

147. Agmatine/putrescine antiporter (periplasm) (AGMPTRCtpp)
   Agmatine [periplasm] + Putrescine [cytosol] <=> Agmatine [cytosol] + Putrescine [periplasm]
   Genes: k141_179_6
   MetaNetX MNXR95553

148. Riboflavin transport in via proton symport (RIBFLVt2)
   H+ [extracellular space] + Riboflavin C17H20N4O6 [extracellular space] => H+ [cytosol] + Riboflavin C17H20N4O6 [cytosol]
   Genes: k141_220_9
   MetaNetX MNXR104030

149. L-rhamnose transport (ATP-dependent) (RMNabc)
   ATP [cytosol] + H2O [cytosol] + L-Rhamnose [extracellular space] => ADP [cytosol] + H+ [cytosol] + Phosphate [cytosol] + L-Rhamnose [cytosol]
   Genes: k141_129_8 and k141_219_8 and k141_219_9
   MetaNetX MNXR104040

150. Salicin transport via PEP:Pyr PTS (SALCpts)
   Phosphoenolpyruvate [cytosol] + Salicin [extracellular space] => Pyruvate [cytosol] + Salicin 6-phosphate [cytosol]
   Genes: k141_256_14 or (k141_256_14 and k141_61_54)
   MetaNetX MNXR104266

151. SALCt
   Salicylate [extracellular space] <=> Salicylate [cytosol]

152. Tripeptide transport (SERGLUGLNtr)
   ATP [cytosol] + H2O [cytosol] + Serine-glutamine-glycine tripeptide [extracellular space] => ADP [cytosol] + H+ [cytosol] + Phosphate [cytosol] + Serine-glutamine-glycine tripeptide [cytosol]
   Genes: k141_270_62 or (k141_129_6 and k141_129_7 and k141_129_8 and k141_129_9 and k141_201_50)

153. L-serine transport via ABC system (periplasm) (SERabcpp)
   ATP [cytosol] + H2O [cytosol] + L-Serine [periplasm] => ADP [cytosol] + H+ [cytosol] + Phosphate [cytosol] + L-Serine [cytosol]
   Genes: k141_170_113 and k141_170_114 and k141_170_115
   MetaNetX MNXR104351

154. L serine reversible transport via proton symport (SERt2r)
   H+ [extracellular space] + L-Serine [extracellular space] => H+ [cytosol] + L-Serine [cytosol]
   Genes: k141_213_24 or k141_22_12 or k141_255_80 or k141_91_31
   Rhea 28887, 28888; MetaNetX MNXR104352

155. SKMt2
   H+ [extracellular space] + Shikimate [extracellular space] => H+ [cytosol] + Shikimate [cytosol]
   Genes: k141_278_3
   Rhea 28971, 28972; MetaNetX MNXR104393

156. Siderophore Mediated Iron Acquisition: Staphyloferrin B transport via ABC (SMIA2abc)
   ATP [cytosol] + H2O [cytosol] + Iron bound extracellular staphyloferrin A [extracellular space] => ADP [cytosol] + Fe2+ [cytosol] + H+ [cytosol] + Phosphate [cytosol] + Staphyloferrin A [cytosol]
   Genes: k141_224_40 and k141_87_4 and k141_87_5 and k141_87_6

157. Siderophore Mediated Iron Acquisition: Staphyloferrin A export (SMIA1Eabc)
   ATP [cytosol] + H2O [cytosol] + Staphyloferrin A [cytosol] => ADP [cytosol] + H+ [cytosol] + Phosphate [cytosol] + Staphyloferrin A [extracellular space]
   Genes: k141_224_38 and k141_224_40 and k141_73_50

158. Sulfate transport in via proton symport (SO4t2)
   H+ [extracellular space] + Sulfate [extracellular space] => H+ [cytosol] + Sulfate [cytosol]
   Genes: k141_76_11
   Rhea 28574, 28575; MetaNetX MNXR104466

159. Spermidine transport via ABC system (SPMDabc), EC 3.6.3.31
   ATP [cytosol] + H2O [cytosol] + Spermidine [extracellular space] => ADP [cytosol] + H+ [cytosol] + Phosphate [cytosol] + Spermidine [cytosol]
   Genes: k141_254_19 or k141_254_21 or (k141_254_19 and k141_254_21 and k141_254_22) or (k141_201_20 and k141_201_21 and k141_201_22 and k141_254_22) or (k141_201_21 and k141_254_19 and k141_254_21 and k141_254_22) or (k141_201_23 and k141_254_19 and k141_254_20 and k141_254_21)
   Rhea 29999, 30000; MetaNetX MNXR104494

160. Sucrose ABC transporter (periplasm) (SUCRabcpp_syn)
   ATP [cytosol] + H2O [cytosol] + Sucrose [periplasm] => ADP [cytosol] + H+ [cytosol] + Phosphate [cytosol] + Sucrose [cytosol]
   Genes: k141_257_9 and k141_258_64
   MetaNetX MNXR104639

161. Sucrose transport via PEP:Pyr PTS (SUCpts)
   Phosphoenolpyruvate [cytosol] + Sucrose [extracellular space] => Pyruvate [cytosol] + Sucrose 6-phosphate [cytosol]
   Genes: k141_221_11 or k141_256_14 or (k141_221_11 and k141_256_14) or (k141_256_14 and k141_256_26)
   MetaNetX MNXR104643

162. Sulfoacetate transport via ABC system (SULAabc)
   ATP [cytosol] + H2O [cytosol] + Sulfoacetate [extracellular space] => ADP [cytosol] + H+ [cytosol] + Phosphate [cytosol] + Sulfoacetate [cytosol]
   Genes: k141_21_26 and k141_239_21
   MetaNetX MNXR104645

163. Sulfate transport via ABC system (SULabc), EC 3.6.3.25
   ATP [cytosol] + H2O [cytosol] + Sulfate [extracellular space] => ADP [cytosol] + H+ [cytosol] + Phosphate [cytosol] + Sulfate [cytosol]
   Genes: k141_256_19 or (k141_201_117 and k141_201_118) or (k141_201_117 and k141_256_20) or (k141_201_118 and k141_286_45) or (k141_256_20 and k141_286_45) or (k141_256_19 and k141_256_20 and k141_256_21 and k141_2_19)
   Rhea 10192, 10193; MetaNetX MNXR104655

164. Sulfur diffusion (St)
   Sulfur [extracellular space] <=> Sulfur [cytosol]
   Genes: none (spontaneous)
   MetaNetX MNXR138845

165. Taurine transport via ABC system (TAURabc), EC 3.6.3.36
   ATP [cytosol] + H2O [cytosol] + Taurine [extracellular space] => ADP [cytosol] + H+ [cytosol] + Phosphate [cytosol] + Taurine [cytosol]
   Genes: k141_239_20 or k141_239_21 or k141_239_22 or (k141_21_26 and k141_239_21) or (k141_21_25 and k141_21_26 and k141_21_28)
   Rhea 14613, 14614; MetaNetX MNXR104732

166. Thymidine transport in via proton symport (THMDt2)
   H+ [extracellular space] + Thymidine [extracellular space] => H+ [cytosol] + Thymidine [cytosol]
   Genes: k141_132_18 or k141_203_26 or k141_213_29
   Rhea 29955, 29956; MetaNetX MNXR104818

167. Thiamine transport via ABC system (THMabc)
   ATP [cytosol] + H2O [cytosol] + Thiamin [extracellular space] => ADP [cytosol] + H+ [cytosol] + Phosphate [cytosol] + Thiamin [cytosol]
   Genes: k141_201_62
   MetaNetX MNXR138862

168. L threonine reversible transport via proton symport (THRt2r)
   H+ [extracellular space] + L-Threonine [extracellular space] => H+ [cytosol] + L-Threonine [cytosol]
   Genes: k141_22_12
   Rhea 28883, 28884; MetaNetX MNXR104850

169. Trehalose  transport via ABC system (TREabc)
   ATP [cytosol] + H2O [cytosol] + Trehalose [extracellular space] => ADP [cytosol] + H+ [cytosol] + Phosphate [cytosol] + Trehalose [cytosol]
   Genes: (k141_257_10 and k141_257_8) or (k141_257_8 and k141_258_64)
   MetaNetX MNXR104930

170. Trehalose transport via PEP:Pyr PTS (TREpts), EC 2.7.1.69
   Phosphoenolpyruvate [cytosol] + Trehalose [extracellular space] => Pyruvate [cytosol] + Alpha,alpha'-Trehalose 6-phosphate [cytosol]
   Genes: (k141_221_11 and k141_256_14) or (k141_254_44 and k141_270_76) or (k141_256_14 and k141_61_54)
   MetaNetX MNXR104931

171. L tryptophan reversible transport via proton symport (TRPt2r)
   H+ [extracellular space] + L-Tryptophan [extracellular space] => H+ [cytosol] + L-Tryptophan [cytosol]
   Genes: k141_22_12 or k141_286_2
   Rhea 28879, 28880; MetaNetX MNXR104950

172. Thiosulfate permease (TSULP)
   H+ [extracellular space] + Thiosulfate [extracellular space] => H+ [cytosol] + Thiosulfate [cytosol]
   Genes: k141_211_78

173. Thiosulfate transport via ABC system (TSULabc), EC 3.6.3.25
   ATP [cytosol] + H2O [cytosol] + Thiosulfate [extracellular space] => ADP [cytosol] + H+ [cytosol] + Phosphate [cytosol] + Thiosulfate [cytosol]
   Genes: (k141_201_117 and k141_201_118) or (k141_201_117 and k141_256_20) or (k141_201_118 and k141_286_45) or (k141_256_20 and k141_286_45) or (k141_256_19 and k141_256_20 and k141_256_21 and k141_2_19)
   Rhea 29871, 29872; MetaNetX MNXR104964

174. Tetradecanoate transport via proton symport (TTDCAt2pp)
   H+ [periplasm] + Tetradecanoate (n-C14:0) [periplasm] => H+ [cytosol] + Tetradecanoate (n-C14:0) [cytosol]
   Genes: k141_154_13
   MetaNetX MNXR104971

175. Tetracyline/H+ Antiport (TTRCYCtm)
   H+ [extracellular space] + Tetracycline [cytosol] => H+ [cytosol] + Tetracycline [extracellular space]
   Genes: k141_254_93

176. L tyrosine reversible transport via proton symport (TYRt2r)
   H+ [extracellular space] + L-Tyrosine [extracellular space] => H+ [cytosol] + L-Tyrosine [cytosol]
   Genes: k141_22_12 or k141_286_2
   Rhea 28875, 28876; MetaNetX MNXR105003

177. Urate permease (URATEt_1)
   H+ [extracellular space] + Urate [extracellular space] => H+ [cytosol] + Urate [cytosol]
   Genes: k141_287_11
   MetaNetX MNXR105146

178. Uracil transport in via proton symport (URAt2)
   H+ [extracellular space] + Uracil [extracellular space] => H+ [cytosol] + Uracil [cytosol]
   Genes: k141_128_40 or k141_245_4 or k141_254_129 or k141_287_11
   Rhea 29239, 29240; MetaNetX MNXR105148

179. L-valine transport via ABC system (VALabc)
   ATP [cytosol] + H2O [cytosol] + L-Valine [extracellular space] => ADP [cytosol] + H+ [cytosol] + Phosphate [cytosol] + L-Valine [cytosol]
   Genes: k141_139_219 or k141_139_220 or k141_201_73 or k141_254_177 or (k141_170_113 and k141_170_114 and k141_170_115 and k141_170_116)
   Rhea 29803, 29804; MetaNetX MNXR105187

180. L valine reversible transport via proton symport (VALt2r)
   H+ [extracellular space] + L-Valine [extracellular space] => H+ [cytosol] + L-Valine [cytosol]
   Genes: k141_241_15
   MetaNetX MNXR105188

181. Xanthine transport in via proton symport (XANt2)
   H+ [extracellular space] + Xanthine [extracellular space] => H+ [cytosol] + Xanthine [cytosol]
   Genes: k141_128_40 or k141_144_38 or k141_254_129 or k141_287_11
   Rhea 29663, 29664; MetaNetX MNXR105227

182. Xylotriose ABC transport (XYL3abc)
   ATP [cytosol] + H2O [cytosol] + Xylotriose [extracellular space] => ADP [cytosol] + H+ [cytosol] + Phosphate [cytosol] + Xylotriose [cytosol]
   Genes: k141_258_44
   MetaNetX MNXR105250

183. Oligo-xylan ABC transport (XYLANabc)
   ATP [cytosol] + H2O [cytosol] + Xylan (4 backbone units, 1 glcur side chain) [extracellular space] => ADP [cytosol] + H+ [cytosol] + Phosphate [cytosol] + Xylan (4 backbone units, 1 glcur side chain) [cytosol]
   Genes: k141_258_44 or (k141_129_8 and k141_129_9 and k141_203_11 and k141_219_13 and k141_219_8)
   MetaNetX MNXR105251

184. Xylobiose ABC transport (XYLBabc)
   ATP [cytosol] + H2O [cytosol] + Xylobiose [extracellular space] => ADP [cytosol] + H+ [cytosol] + Phosphate [cytosol] + Xylobiose [cytosol]
   Genes: k141_258_44
   MetaNetX MNXR105252

185. D-xylose transport via ABC system (XYLabc)
   ATP [cytosol] + H2O [cytosol] + D-Xylose [extracellular space] => ADP [cytosol] + H+ [cytosol] + Phosphate [cytosol] + D-Xylose [cytosol]
   Genes: k141_258_44 or (k141_134_16 and k141_68_3) or (k141_129_8 and k141_129_9 and k141_203_11 and k141_219_13 and k141_219_8)
   Rhea 29899, 29900; MetaNetX MNXR105268

186. D-xylose transport in via proton symport (XYLt2)
   H+ [extracellular space] + D-Xylose [extracellular space] => H+ [cytosol] + D-Xylose [cytosol]
   Genes: k141_23_30 or k141_255_32
   Rhea 28959, 28960; MetaNetX MNXR105271

187. Facilitated diffusion (r0963)
   Folate [extracellular space] => Folate [cytosol]
   Genes: k141_220_9
   MetaNetX MNXR105408

188. Acetoin transport via ABC system (ACTNabc)
   R Acetoin [extracellular space] + ATP [cytosol] + H2O [cytosol] => R Acetoin [cytosol] + ADP [cytosol] + H+ [cytosol] + Phosphate [cytosol]
   Genes: k141_254_28 or (k141_201_87 and k141_260_22)
   MetaNetX MNXR95424

189. Acetoin efflux  via ABC system (ACTNabc1)
   R Acetoin [cytosol] + ATP [cytosol] + H2O [cytosol] => R Acetoin [extracellular space] + ADP [cytosol] + H+ [cytosol] + Phosphate [cytosol]
   Genes: k141_201_87 and k141_260_22
   MetaNetX MNXR95425

190. Arginineornithine antiporter (ARGORNt3)
   L-Arginine [extracellular space] + L Ornithine [cytosol] <=> L-Arginine [cytosol] + L Ornithine [extracellular space]
   Genes: k141_167_7

191. Ornithine transport in via proton symport (ORNt2)
   H+ [extracellular space] + L Ornithine [extracellular space] => H+ [cytosol] + L Ornithine [cytosol]
   Genes: k141_167_7
   MetaNetX MNXR102224

192. Cadminum transport out via antiport (CD2t4)
   Cadmium [cytosol] + H+ [extracellular space] + Potassium [extracellular space] => Cadmium [extracellular space] + H+ [cytosol] + Potassium [cytosol]
   Genes: k141_201_130
   MetaNetX MNXR96498

193. Potassium transport via uniport (facilitated diffusion) (Kt1)
   Potassium [extracellular space] <=> Potassium [cytosol]
   Genes: k141_129_13
   Rhea 29463, 29464; MetaNetX MNXR100950

194. NAKtr
   Potassium [cytosol] + Sodium [extracellular space] => Potassium [extracellular space] + Sodium [cytosol]
   Genes: k141_250_2
   MetaNetX MNXR101907

195. Potassium ABC transporter (Kabc), EC 3.6.3.10, 3.6.3.12
   ATP [cytosol] + H2O [cytosol] + Potassium [extracellular space] => ADP [cytosol] + H+ [cytosol] + Potassium [cytosol] + Phosphate [cytosol]
   Genes: k141_277_49 or k141_277_50 or (k141_277_49 and k141_277_50) or (k141_277_48 and k141_277_49 and k141_277_50)
   Rhea 16777, 16778; MetaNetX MNXR100657

196. Ammonium transport out via K+ antiport (NH4t4)
   Potassium [cytosol] + Ammonium [extracellular space] => Potassium [extracellular space] + Ammonium [cytosol]
   Genes: k141_273_10
   MetaNetX MNXR101952

197. Zinc transport out via antiport (ZN2t4)
   H+ [extracellular space] + Potassium [extracellular space] + Zinc [cytosol] => H+ [cytosol] + Potassium [cytosol] + Zinc [extracellular space]
   Genes: k141_201_130
   MetaNetX MNXR105279

198. Zinc transport via ABC system (ZNabc), EC 3.6.3.5
   ATP [cytosol] + H2O [cytosol] + Zinc [extracellular space] => ADP [cytosol] + H+ [cytosol] + Phosphate [cytosol] + Zinc [cytosol]
   Genes: k141_170_128 or k141_275_4 or (k141_135_74 and k141_139_167) or (k141_139_167 and k141_139_168) or (k141_139_167 and k141_275_6) or (k141_139_166 and k141_139_167 and k141_275_6) or (k141_147_2 and k141_170_136 and k141_170_137 and k141_170_138 and k141_170_139)
   Rhea 29795, 29796; MetaNetX MNXR105281

199. Choline transport via ABC system (CHLabc)
   ATP [cytosol] + Choline [extracellular space] + H2O [cytosol] => ADP [cytosol] + Choline [cytosol] + H+ [cytosol] + Phosphate [cytosol]
   Genes: k141_57_14 or (k141_57_13 and k141_57_14) or (k141_57_14 and k141_57_15 and k141_61_22)
   Rhea 38715, 38716; MetaNetX MNXR96691

200. T00114b (CHLabc_rev)
   ATP [cytosol] + Choline [cytosol] + H2O [cytosol] => ADP [cytosol] + Choline [extracellular space] + H+ [cytosol] + Phosphate [cytosol]
   Genes: k141_57_14

201. Cobalt (Co+2) transport via diffusion (extracellular to cytoplasm) (COBALTt5)
   Co2+ [cytosol] <=> Co2+ [extracellular space]
   Genes: k141_2_16 or k141_91_50
   Rhea 28578, 28579; MetaNetX MNXR96821

202. Cobalt transport via ABC system (COabc)
   ATP [cytosol] + Co2+ [extracellular space] + H2O [cytosol] => ADP [cytosol] + Co2+ [cytosol] + H+ [cytosol] + Phosphate [cytosol]
   Genes: k141_118_21 or k141_201_62 or (k141_220_9 and k141_244_10) or (k141_147_2 and k141_170_136 and k141_170_137 and k141_170_138 and k141_170_139)
   Rhea 32779, 32780; MetaNetX MNXR96862

203. Copper transport via ABC system (Cuabc), EC 3.6.3.4
   ATP [cytosol] + Copper [extracellular space] + H2O [cytosol] => ADP [cytosol] + Copper [cytosol] + H+ [cytosol] + Phosphate [cytosol]
   Genes: k141_245_33
   Rhea 10376, 10377; MetaNetX MNXR96952

204. Copper export via ATPase (Cut1), EC 3.6.3.4
   ATP [cytosol] + Copper [cytosol] + H2O [cytosol] => ADP [cytosol] + Copper [extracellular space] + H+ [cytosol] + Phosphate [cytosol]
   Genes: k141_245_33
   Rhea 10376, 10377; MetaNetX MNXR96950

205. LACLt2
   L-Lactate [extracellular space] <=> L-Lactate [cytosol]
   Genes: k141_287_60

206. L LACt3 (L_LACt3)
   H+ [extracellular space] + L-Lactate [cytosol] => H+ [cytosol] + L-Lactate [extracellular space]
   Genes: k141_110_19
   MetaNetX MNXR101278

207. Malate HNa lactate antiporter (MALt10)
   2 H+ [extracellular space] + L-Lactate [cytosol] + L-Malate [extracellular space] + Sodium [cytosol] => 2 H+ [cytosol] + L-Lactate [extracellular space] + L-Malate [cytosol] + Sodium [extracellular space]
   Genes: k141_118_118
   MetaNetX MNXR101369

208. Magnesium transport via ABC system (MG2abc), EC 3.6.3.2
   ATP [cytosol] + H2O [cytosol] + Magnesium [extracellular space] => ADP [cytosol] + H+ [cytosol] + Magnesium [cytosol] + Phosphate [cytosol]
   Genes: k141_221_9
   Rhea 10260, 10261; MetaNetX MNXR101505

209. Magnesium transport in/out via permease (no H+) (MGt5)
   Magnesium [cytosol] <=> Magnesium [extracellular space]
   Genes: k141_130_12 or k141_2_16 or k141_91_50
   Rhea 29827, 29828; MetaNetX MNXR101507

210. Manganese transport via ABC system (MNabc), EC 3.6.3.35
   ATP [cytosol] + H2O [cytosol] + Manganese [extracellular space] => ADP [cytosol] + H+ [cytosol] + Manganese [cytosol] + Phosphate [cytosol]
   Genes: k141_275_4 or k141_78_14 or (k141_275_4 and k141_275_5) or (k141_139_167 and k141_275_3 and k141_275_5) or (k141_201_122 and k141_275_3 and k141_275_6)
   Rhea 17365, 17366; MetaNetX MNXR101680

211. T0034b (MNabc_rev), EC 3.6.3.35
   ATP [cytosol] + H2O [cytosol] + Manganese [cytosol] => ADP [cytosol] + H+ [cytosol] + Manganese [extracellular space] + Phosphate [cytosol]
   Genes: k141_139_168

212. Manganese transport in via proton symport (MNt2)
   H+ [extracellular space] + Manganese [extracellular space] => H+ [cytosol] + Manganese [cytosol]
   Genes: k141_132_16
   Rhea 29007, 29008; MetaNetX MNXR101681

213. Mn2t
   2 H+ [extracellular space] + Manganese [cytosol] => 2 H+ [cytosol] + Manganese [extracellular space]
   Genes: k141_132_16

214. Molybdate transport via ABC system (MOBDabc), EC 3.6.3.29
   ATP [cytosol] + H2O [cytosol] + Molybdate [extracellular space] => ADP [cytosol] + H+ [cytosol] + Molybdate [cytosol] + Phosphate [cytosol]
   Genes: k141_201_117 or k141_201_118 or (k141_139_19 and k141_201_118) or (k141_201_117 and k141_201_118) or (k141_201_117 and k141_256_20) or (k141_201_118 and k141_201_119) or (k141_201_118 and k141_286_45) or (k141_256_20 and k141_286_45) or (k141_201_117 and k141_201_118 and k141_201_119)
   Rhea 22020, 22021; MetaNetX MNXR101689

215. T06232b (MOBDabc_rev), EC 3.6.3.29
   ATP [cytosol] + H2O [cytosol] + Molybdate [cytosol] => ADP [cytosol] + H+ [cytosol] + Molybdate [extracellular space] + Phosphate [cytosol]
   Genes: k141_139_19 and k141_201_118

216. Nickel transport via ABC system (NIabc), EC 3.6.3.24
   ATP [cytosol] + H2O [cytosol] + Nickel [extracellular space] => ADP [cytosol] + H+ [cytosol] + Nickel [cytosol] + Phosphate [cytosol]
   Genes: k141_109_15 or (k141_170_138 and k141_203_11 and k141_258_45) or (k141_170_136 and k141_170_138 and k141_170_139 and k141_201_48) or (k141_147_2 and k141_170_136 and k141_170_137 and k141_170_138 and k141_170_139)
   Rhea 15557, 15558; MetaNetX MNXR101959

217. Nickel transport in/out via permease(noH+) (NIt5)
   Nickel [cytosol] <=> Nickel [extracellular space]
   Genes: k141_91_50
   Rhea 29831, 29832; MetaNetX MNXR101958

218. Nitrite transport in via proton symport, reversible (NO2t2r)
   H+ [extracellular space] + Nitrite [extracellular space] => H+ [cytosol] + Nitrite [cytosol]
   Genes: k141_128_35 or k141_170_30 or k141_49_12
   MetaNetX MNXR101984

219. Nitrite transport out via proton antiport (NO2t3)
   H+ [extracellular space] + Nitrite [cytosol] => H+ [cytosol] + Nitrite [extracellular space]
   Genes: k141_170_30
   Rhea 28979, 28980; MetaNetX MNXR101985

220. D-ribose transport via ABC system (RIBabc), EC 3.6.3.17
   ATP [cytosol] + H2O [cytosol] + D-Ribose [extracellular space] => ADP [cytosol] + H+ [cytosol] + Phosphate [cytosol] + D-Ribose [cytosol]
   Genes: k141_170_109 or (k141_257_8 and k141_258_64) or (k141_68_3 and k141_68_4) or (k141_110_4 and k141_134_16 and k141_219_37) or (k141_170_108 and k141_170_110 and k141_257_8) or (k141_68_3 and k141_68_4 and k141_68_5) or (k141_68_2 and k141_68_3 and k141_68_4 and k141_68_5)
   Rhea 29903, 29904; MetaNetX MNXR104034

221. D ribose transport out via ABC system (RIBabc1)
   ATP [cytosol] + H2O [cytosol] + D-Ribose [cytosol] => ADP [cytosol] + H+ [cytosol] + Phosphate [cytosol] + D-Ribose [extracellular space]
   Genes: k141_68_2 and k141_68_3 and k141_68_4 and k141_68_5
   Rhea 29903, 29904; MetaNetX MNXR104035